One subsystem of 665950.0 (lanl/friendlyNets), a genome-scale metabolic model of Lachnospiraceae bacterium 3_1_46FAA: 3 reactions.
The model file names no subsystems; reactions are grouped by the subsystem or pathway that their identifiers have in BiGG, VMH, KEGG or MetaCyc, so a group may be only a fragment of its pathway.

- DIHYDROLIPOYL-GCVH + NAD → PROTEIN-LIPOYLLYSINE + NADH + H+ in the cytosol. RXN-8629 (EC 1.8.1.4), no gene assigned.
- Glycine + H+ + PROTEIN-LIPOYLLYSINE → CO2 + AMINOMETHYLDIHYDROLIPOYL-GCVH in the cytosol. glycine:H-protein-lipoyllysine oxidoreductase (decarboxylating, acceptor-amino-methylating) (EC 1.4.4.2), no gene assigned.
- AMINOMETHYLDIHYDROLIPOYL-GCVH + Tetrahydrofolate → NH3 + 5-10-Methylenetetrahydrofolate + DIHYDROLIPOYL-GCVH in the cytosol. [protein]-8-S-aminomethyldihydrolipoyllysine:tetrahydrofolate aminomethyltransferase (ammonia-forming) (EC 2.1.2.10), no gene assigned.

Subsystem: glycine biosynthesis II